MetaCyc:gluconeogenesis I in an organism or community that the file does not name
Subsystem of Model Exported from COBRA Toolbox (emilpaulitz/PCM), a genome-scale metabolic model of an organism or community that the file does not name. It holds 11 reactions and 14 genes.

reaction | equation | compartment | EC | gene rule | PMID
R00342: (S)-malate:NAD+ oxidoreductase | NAD+ + Malate <=> NADH + Oxaloacetate + H+, proton | chloroplast | 1.1.1.37 | ATAre_1_3G42780 | -
R01061: D-glyceraldehyde-3-phosphate:NAD+ oxidoreductase (phosphorylating) | NAD+ + Orthophosphate + Glyceraldehyde 3-phosphate <=> NADH + H+, proton + 3-Phospho-D-glyceroyl phosphate | chloroplast | 1.2.1.12, 1.2.1.59 | ATAre_1_1G25000 or ATAre_1_1G70380 | -
R01068: D-fructose-1,6-bisphosphate D-glyceraldehyde-3-phosphate-lyase (glycerone-phosphate-forming) | Fructose 1,6-bisphosphate <=> 4 H+, proton + glycerone phosphate + Glyceraldehyde 3-phosphate | chloroplast | 4.1.2.13 | ATAre_1_2G10120 or ATAre_1_2G20810 or ATAre_1_4G45470 | -
R01015: D-glyceraldehyde-3-phosphate aldose-ketose-isomerase | Glyceraldehyde 3-phosphate <=> glycerone phosphate | chloroplast | 5.3.1.1 | ATAre_1_2G20640 | -
R01512: ATP:3-phospho-D-glycerate 1-phosphotransferase | Adenosine 5-triphosphate + 3-Phosphoglycerate <=> Adenosine 5-diphosphate + 3-Phospho-D-glyceroyl phosphate | chloroplast | 2.7.2.3 | ATAre_1_1G50000 or ATAre_1_3G21500 | -
R00658: 2-phospho-D-glycerate hydro-lyase (phosphoenolpyruvate-forming) | 2-Phosphoglycerate <=> H2O, water + Phosphoenolpyruvate | chloroplast | 4.2.1.11 | ATAre_1_1G65240 | -
R00762: D-Fructose-1,6-bisphosphate 1-phosphohydrolase | H2O, water + Fructose 1,6-bisphosphate => Orthophosphate + 2 H+, proton + D-Fructose 6-phosphate | chloroplast | 3.1.3.11 | ATAre_1_3G49110 | -
R02740: alpha-D-Glucose 6-phosphate ketol-isomerase | alpha-D-Glucose 6-phosphate <=> D-Fructose 6-phosphate | chloroplast | 5.3.1.9 | ATAre_1_4G31250 | -
R00199: ATP:pyruvate,water phosphotransferase | H2O, water + Adenosine 5-triphosphate + Pyruvate => Orthophosphate + Adenosine 5-monophosphate + Phosphoenolpyruvate + 2 H+, proton | chloroplast | 2.7.9.2 | - | -
R01518: D-phosphoglycerate 2,3-phosphomutase | 2-Phosphoglycerate <=> 3-Phosphoglycerate | chloroplast | 5.4.2.11, 5.4.2.12 | ATAre_1_1G30390 or ATAre_1_1G68960 | -
R00214: (S)-malate:NAD+ oxidoreductase (decarboxylating) | NAD+ + Malate => NADH + CO2, carbon dioxide + Pyruvate | chloroplast | 1.1.1.38, 1.1.1.39 | - | -